Alanine and Aspartate Metabolism in an organism or community that the file does not name
Subsystem of SRR9206067.asm1 (Gibbons-Lab/2021_microbiome_course_data), a genome-scale metabolic model of an organism or community that the file does not name. It holds 9 reactions and 14 genes.
The model file names no subsystems; reactions are grouped by the subsystem or pathway that their identifiers have in BiGG, VMH, KEGG or MetaCyc, so a group may be only a fragment of its pathway.

reaction | equation | compartment | EC | gene rule | PMID
Alanine racemase | L-Alanine <=> D-Alanine | cytosol | 5.1.1.1 | k141_22_196 or k141_41_69 | -
L-alanine transaminase | 2-Oxoglutarate + L-Alanine <=> L-Glutamate + Pyruvate | cytosol | 2.6.1.2 | k141_18_38 or k141_36_6 or k141_37_77 or k141_6_26 | -
Aspartate transaminase | 2-Oxoglutarate + L-Aspartate <=> L-Glutamate + Oxaloacetate | cytosol | 2.6.1.1 | k141_18_38 or k141_2_9 or k141_37_77 | -
L-asparaginase | L-Asparagine + H2O => L-Aspartate + Ammonium | periplasm | 3.5.1.1, 3.5.1.38, 3.5.5.4 | k141_15_71 or k141_21_83 | -
L-asparaginase | L-Asparagine + H2O => L-Aspartate + Ammonium | cytosol | 3.5.1.1, 3.5.1.38, 3.5.5.4 | k141_15_71 or k141_17_98 or k141_21_83 | -
Asparagine synthase (glutamine-hydrolysing) | L-Aspartate + ATP + L-Glutamine + H2O => AMP + L-Asparagine + L-Glutamate + H+ + Diphosphate | cytosol | 6.3.5.4 | k141_15_92 or k141_17_98 | -
Asparagine synthetase | L-Aspartate + ATP + Ammonium => AMP + L-Asparagine + H+ + Diphosphate | cytosol | 6.3.1.1, 6.3.5.4 | k141_15_92 or k141_21_83 or k141_54_347 | -
L-aspartate oxidase | L-Aspartate + H2O + O2 => Hydrogen peroxide + Ammonium + Oxaloacetate | cytosol | 1.4.3.16, 1.4.3.2 | k141_3_22 | -
L-aspartase | L-Aspartate => Fumarate + Ammonium | cytosol | 4.3.1.1 | k141_21_81 | -